AGORA2 Streptococcus oralis SK10: Squalene and cholesterol synthesis
Organism: Streptococcus oralis SK10
7 reactions and 16 genes.

- Farnesyl diphosphate <=> alpha-Farnesene + Diphosphate in the cytosol. (2E,6E)-farnesyl-diphosphate diphosphate-lyase(alpha-farnesene-forming), encoded by HMPREF1113_RS10875 or WP_001269845.1.
- 2 H+ + Hydroxymethylglutaryl-CoA + 2 NADH => CoA + (R)-mevalonate + 2 NAD+ in the cytosol. Hydroxymethylglutaryl CoA reductase (ir) (EC 1.1.1.88), encoded by HMPREF1113_RS03430.
- ATP + (R)-mevalonate => (R)-5-phosphonatomevalonate(3-) + ADP + H+ in the cytosol. Mevalonate Kinase (ATP) Cytosol, encoded by (HMPREF1113_RS03835 or WP_000163303.1) or (HMPREF1113_RS03370 or WP_000164306.1).
- (R)-5-phosphonatomevalonate(3-) + ATP => (R)-5-Diphosphomevalonate + ADP in the cytosol. Phosphomevalonate Kinase, Cytosol, encoded by WP_000562406.1 or HMPREF1113_RS03825.
- (R)-5-Diphosphomevalonate + ATP => ADP + CO2 + Isopentenyl diphosphate + phosphate in the cytosol. Diphosphomevalonate Decarboxylase, Cytosol, encoded by (WP_000375365.1 or HMPREF1113_RS03830) or (WP_000157316.1 or WP_001291555.1).
- Isopentenyl diphosphate <=> Dimethylallyl diphosphate in the cytosol. Isopentenyl-Diphosphate D-Isomerase (EC 5.3.3.2), encoded by HMPREF1113_RS03820.
- CoA + H+ + Hydroxymethylglutaryl-CoA <=> Acetoacetyl-CoA + Acetyl-CoA + H2O in the cytosol. Hydroxymethylglutaryl CoA synthase (EC 2.3.3.10), encoded by HMPREF1113_RS03435 or WP_025171798.1.

Genes: WP_000375365.1, HMPREF1113_RS03830, WP_000157316.1, WP_001291555.1, HMPREF1113_RS10875, WP_001269845.1, HMPREF1113_RS03430, HMPREF1113_RS03435, WP_025171798.1, HMPREF1113_RS03820, HMPREF1113_RS03835, WP_000163303.1, HMPREF1113_RS03370, WP_000164306.1, WP_000562406.1, HMPREF1113_RS03825